Reactions with no subsystem in an organism or community that the file does not name (part 8 of 11)
Subsystem of Lu2021_Ylipolytica_MODEL2109130007 (rpazuki/Organisms-Of-Interest), a genome-scale metabolic model of an organism or community that the file does not name. It holds 1780 reactions and 391 genes.

- phosphatidate (1-18:1, 2-18:1) [lipid particle] <=> phosphatidate (1-18:1, 2-18:1) [endoplasmic reticulum membrane]. phosphatidate (1-18:1, 2-18:1) transport, lipid particle-ER membrane, no gene assigned.
- phosphatidate (1-18:1, 2-18:1) [endoplasmic reticulum membrane] <=> phosphatidate (1-18:1, 2-18:1) [Golgi membrane]. phosphatidate (1-18:1, 2-18:1) transport, ER membrane-Golgi membrane, no gene assigned.
- phosphatidate (1-18:1, 2-18:1) + ATP <=> ADP + 1,2-diacylglycerol 3-diphosphate (1-18:1, 2-18:1) in the Golgi membrane. PA kinase (1-18:1, 2-18:1), Golgi membrane, no gene assigned.
- phosphatidate (1-18:1, 2-18:1) [endoplasmic reticulum membrane] <=> phosphatidate (1-18:1, 2-18:1) [vacuolar membrane]. phosphatidate (1-18:1, 2-18:1) transport, ER membrane-vacuolar membrane, no gene assigned.
- phosphatidate (1-18:1, 2-18:1) + ATP <=> ADP + 1,2-diacylglycerol 3-diphosphate (1-18:1, 2-18:1) in the vacuolar membrane. PA kinase (1-18:1, 2-18:1), vacuolar membrane, no gene assigned.
- phosphatidate (1-18:1, 2-18:1) [cell envelope] <=> phosphatidate (1-18:1, 2-18:1) [endoplasmic reticulum membrane]. phosphatidate (1-18:1, 2-18:1) transport, cell envelope-ER membrane, no gene assigned.
- phosphatidate (1-18:1, 2-18:1) [endoplasmic reticulum membrane] => 0.700978 phosphatidate backbone [endoplasmic reticulum membrane] + 0.564934 C18:1 chain [cytoplasm]. phosphatidate (1-18:1, 2-18:1) [endoplasmic reticulum membrane] SLIME rxn, no gene assigned. pseudo-reaction part of the SLIMEr formalism (PR #112); units in mg/gDWh
- phosphatidyl-L-serine (1-16:0, 2-16:1) [endoplasmic reticulum membrane] <=> phosphatidyl-L-serine (1-16:0, 2-16:1) [mitochondrial membrane]. phosphatidyl-L-serine (1-16:0, 2-16:1) transport, ER membrane-mitochondrial membrane, no gene assigned.
- phosphatidyl-L-serine (1-16:1, 2-16:1) [endoplasmic reticulum membrane] <=> phosphatidyl-L-serine (1-16:1, 2-16:1) [mitochondrial membrane]. phosphatidyl-L-serine (1-16:1, 2-16:1) transport, ER membrane-mitochondrial membrane, no gene assigned.
- phosphatidyl-L-serine (1-18:0, 2-16:1) [endoplasmic reticulum membrane] <=> phosphatidyl-L-serine (1-18:0, 2-16:1) [mitochondrial membrane]. phosphatidyl-L-serine (1-18:0, 2-16:1) transport, ER membrane-mitochondrial membrane, no gene assigned.
- phosphatidyl-L-serine (1-18:1, 2-16:1) [endoplasmic reticulum membrane] <=> phosphatidyl-L-serine (1-18:1, 2-16:1) [mitochondrial membrane]. phosphatidyl-L-serine (1-18:1, 2-16:1) transport, ER membrane-mitochondrial membrane, no gene assigned.
- phosphatidyl-L-serine (1-16:0, 2-18:1) [endoplasmic reticulum membrane] <=> phosphatidyl-L-serine (1-16:0, 2-18:1) [mitochondrial membrane]. phosphatidyl-L-serine (1-16:0, 2-18:1) transport, ER membrane-mitochondrial membrane, no gene assigned.
- phosphatidyl-L-serine (1-16:1, 2-18:1) [endoplasmic reticulum membrane] <=> phosphatidyl-L-serine (1-16:1, 2-18:1) [mitochondrial membrane]. phosphatidyl-L-serine (1-16:1, 2-18:1) transport, ER membrane-mitochondrial membrane, no gene assigned.
- phosphatidyl-L-serine (1-18:0, 2-18:1) [endoplasmic reticulum membrane] <=> phosphatidyl-L-serine (1-18:0, 2-18:1) [mitochondrial membrane]. phosphatidyl-L-serine (1-18:0, 2-18:1) transport, ER membrane-mitochondrial membrane, no gene assigned.
- phosphatidyl-L-serine (1-18:1, 2-18:1) [endoplasmic reticulum membrane] <=> phosphatidyl-L-serine (1-18:1, 2-18:1) [mitochondrial membrane]. phosphatidyl-L-serine (1-18:1, 2-18:1) transport, ER membrane-mitochondrial membrane, no gene assigned.
- phosphatidylethanolamine (1-16:0, 2-16:1) [mitochondrial membrane] <=> phosphatidylethanolamine (1-16:0, 2-16:1) [endoplasmic reticulum membrane]. phosphatidylethanolamine (1-16:0, 2-16:1) transport, mitochondrial membrane-ER membrane, no gene assigned.
- phosphatidylethanolamine (1-16:0, 2-16:1) [endoplasmic reticulum membrane] => 0.689954 phosphatidylethanolamine backbone [endoplasmic reticulum membrane] + 0.256429 C16:0 chain [cytoplasm] + 0.254413 C16:1 chain [cytoplasm]. phosphatidylethanolamine (1-16:0, 2-16:1) [endoplasmic reticulum membrane] SLIME rxn, no gene assigned. pseudo-reaction part of the SLIMEr formalism (PR #112); units in mg/gDWh
- phosphatidylethanolamine backbone [endoplasmic reticulum membrane] <=> phosphatidylethanolamine backbone [cytoplasm]. phosphatidylethanolamine transport, ER membrane-cytoplasm, no gene assigned. MetaNetX MNXR102505. pseudo-reaction part of the SLIMEr formalism (PR #112); units in mg/gDWh
- phosphatidylethanolamine (1-16:0, 2-16:1) [endoplasmic reticulum membrane] <=> phosphatidylethanolamine (1-16:0, 2-16:1) [lipid particle]. phosphatidylethanolamine (1-16:0, 2-16:1) transport, ER membrane-lipid particle, no gene assigned.
- phosphatidylethanolamine (1-16:0, 2-16:1) [Golgi membrane] <=> phosphatidylethanolamine (1-16:0, 2-16:1) [endoplasmic reticulum membrane]. phosphatidylethanolamine (1-16:0, 2-16:1) transport, Golgi membrane-ER membrane, encoded by YDR093W or YDR093W or YDR093W.
- phosphatidylethanolamine (1-16:0, 2-16:1) [vacuolar membrane] <=> phosphatidylethanolamine (1-16:0, 2-16:1) [endoplasmic reticulum membrane]. phosphatidylethanolamine (1-16:0, 2-16:1) transport, vacuolar membrane-ER membrane, no gene assigned.
- phosphatidylethanolamine (1-16:0, 2-16:1) [endoplasmic reticulum membrane] <=> phosphatidylethanolamine (1-16:0, 2-16:1) [cell envelope]. phosphatidylethanolamine (1-16:0, 2-16:1) transport, ER membrane-cell envelope, encoded by YDR093W or YDR093W or YDR093W.
- phosphatidylethanolamine (1-16:1, 2-16:1) [mitochondrial membrane] <=> phosphatidylethanolamine (1-16:1, 2-16:1) [endoplasmic reticulum membrane]. phosphatidylethanolamine (1-16:1, 2-16:1) transport, mitochondrial membrane-ER membrane, no gene assigned.
- phosphatidylethanolamine (1-16:1, 2-16:1) [endoplasmic reticulum membrane] => 0.687939 phosphatidylethanolamine backbone [endoplasmic reticulum membrane] + 0.508826 C16:1 chain [cytoplasm]. phosphatidylethanolamine (1-16:1, 2-16:1) [endoplasmic reticulum membrane] SLIME rxn, no gene assigned. pseudo-reaction part of the SLIMEr formalism (PR #112); units in mg/gDWh
- phosphatidylethanolamine (1-16:1, 2-16:1) [endoplasmic reticulum membrane] <=> phosphatidylethanolamine (1-16:1, 2-16:1) [lipid particle]. phosphatidylethanolamine (1-16:1, 2-16:1) transport, ER membrane-lipid particle, no gene assigned.
- phosphatidylethanolamine (1-16:1, 2-16:1) [Golgi membrane] <=> phosphatidylethanolamine (1-16:1, 2-16:1) [endoplasmic reticulum membrane]. phosphatidylethanolamine (1-16:1, 2-16:1) transport, Golgi membrane-ER membrane, encoded by YDR093W or YDR093W or YDR093W.
- phosphatidylethanolamine (1-16:1, 2-16:1) [vacuolar membrane] <=> phosphatidylethanolamine (1-16:1, 2-16:1) [endoplasmic reticulum membrane]. phosphatidylethanolamine (1-16:1, 2-16:1) transport, vacuolar membrane-ER membrane, no gene assigned.
- phosphatidylethanolamine (1-16:1, 2-16:1) [endoplasmic reticulum membrane] <=> phosphatidylethanolamine (1-16:1, 2-16:1) [cell envelope]. phosphatidylethanolamine (1-16:1, 2-16:1) transport, ER membrane-cell envelope, encoded by YDR093W or YDR093W or YDR093W.
- phosphatidylethanolamine (1-18:0, 2-16:1) [mitochondrial membrane] <=> phosphatidylethanolamine (1-18:0, 2-16:1) [endoplasmic reticulum membrane]. phosphatidylethanolamine (1-18:0, 2-16:1) transport, mitochondrial membrane-ER membrane, no gene assigned.
- phosphatidylethanolamine (1-18:0, 2-16:1) [endoplasmic reticulum membrane] => 0.718008 phosphatidylethanolamine backbone [endoplasmic reticulum membrane] + 0.254413 C16:1 chain [cytoplasm] + 0.284483 C18:0 chain [cytoplasm]. phosphatidylethanolamine (1-18:0, 2-16:1) [endoplasmic reticulum membrane] SLIME rxn, no gene assigned. pseudo-reaction part of the SLIMEr formalism (PR #112); units in mg/gDWh
- phosphatidylethanolamine (1-18:0, 2-16:1) [endoplasmic reticulum membrane] <=> phosphatidylethanolamine (1-18:0, 2-16:1) [lipid particle]. phosphatidylethanolamine (1-18:0, 2-16:1) transport, ER membrane-lipid particle, no gene assigned.
- phosphatidylethanolamine (1-18:0, 2-16:1) [Golgi membrane] <=> phosphatidylethanolamine (1-18:0, 2-16:1) [endoplasmic reticulum membrane]. phosphatidylethanolamine (1-18:0, 2-16:1) transport, Golgi membrane-ER membrane, encoded by YDR093W or YDR093W or YDR093W.
- phosphatidylethanolamine (1-18:0, 2-16:1) [vacuolar membrane] <=> phosphatidylethanolamine (1-18:0, 2-16:1) [endoplasmic reticulum membrane]. phosphatidylethanolamine (1-18:0, 2-16:1) transport, vacuolar membrane-ER membrane, no gene assigned.
- phosphatidylethanolamine (1-18:0, 2-16:1) [endoplasmic reticulum membrane] <=> phosphatidylethanolamine (1-18:0, 2-16:1) [cell envelope]. phosphatidylethanolamine (1-18:0, 2-16:1) transport, ER membrane-cell envelope, encoded by YDR093W or YDR093W or YDR093W.
- phosphatidylethanolamine (1-18:1, 2-16:1) [mitochondrial membrane] <=> phosphatidylethanolamine (1-18:1, 2-16:1) [endoplasmic reticulum membrane]. phosphatidylethanolamine (1-18:1, 2-16:1) transport, mitochondrial membrane-ER membrane, no gene assigned.
- phosphatidylethanolamine (1-18:1, 2-16:1) [endoplasmic reticulum membrane] => 0.715992 phosphatidylethanolamine backbone [endoplasmic reticulum membrane] + 0.254413 C16:1 chain [cytoplasm] + 0.282467 C18:1 chain [cytoplasm]. phosphatidylethanolamine (1-18:1, 2-16:1) [endoplasmic reticulum membrane] SLIME rxn, no gene assigned. pseudo-reaction part of the SLIMEr formalism (PR #112); units in mg/gDWh
- phosphatidylethanolamine (1-18:1, 2-16:1) [endoplasmic reticulum membrane] <=> phosphatidylethanolamine (1-18:1, 2-16:1) [lipid particle]. phosphatidylethanolamine (1-18:1, 2-16:1) transport, ER membrane-lipid particle, no gene assigned.
- phosphatidylethanolamine (1-18:1, 2-16:1) [Golgi membrane] <=> phosphatidylethanolamine (1-18:1, 2-16:1) [endoplasmic reticulum membrane]. phosphatidylethanolamine (1-18:1, 2-16:1) transport, Golgi membrane-ER membrane, encoded by YDR093W or YDR093W or YDR093W.
- phosphatidylethanolamine (1-18:1, 2-16:1) [vacuolar membrane] <=> phosphatidylethanolamine (1-18:1, 2-16:1) [endoplasmic reticulum membrane]. phosphatidylethanolamine (1-18:1, 2-16:1) transport, vacuolar membrane-ER membrane, no gene assigned.
- phosphatidylethanolamine (1-18:1, 2-16:1) [endoplasmic reticulum membrane] <=> phosphatidylethanolamine (1-18:1, 2-16:1) [cell envelope]. phosphatidylethanolamine (1-18:1, 2-16:1) transport, ER membrane-cell envelope, encoded by YDR093W or YDR093W or YDR093W.
- phosphatidylethanolamine (1-16:0, 2-18:1) [mitochondrial membrane] <=> phosphatidylethanolamine (1-16:0, 2-18:1) [endoplasmic reticulum membrane]. phosphatidylethanolamine (1-16:0, 2-18:1) transport, mitochondrial membrane-ER membrane, no gene assigned.
- phosphatidylethanolamine (1-16:0, 2-18:1) [endoplasmic reticulum membrane] => 0.718008 phosphatidylethanolamine backbone [endoplasmic reticulum membrane] + 0.256429 C16:0 chain [cytoplasm] + 0.282467 C18:1 chain [cytoplasm]. phosphatidylethanolamine (1-16:0, 2-18:1) [endoplasmic reticulum membrane] SLIME rxn, no gene assigned. pseudo-reaction part of the SLIMEr formalism (PR #112); units in mg/gDWh
- phosphatidylethanolamine (1-16:0, 2-18:1) [endoplasmic reticulum membrane] <=> phosphatidylethanolamine (1-16:0, 2-18:1) [lipid particle]. phosphatidylethanolamine (1-16:0, 2-18:1) transport, ER membrane-lipid particle, no gene assigned.
- phosphatidylethanolamine (1-16:0, 2-18:1) [Golgi membrane] <=> phosphatidylethanolamine (1-16:0, 2-18:1) [endoplasmic reticulum membrane]. phosphatidylethanolamine (1-16:0, 2-18:1) transport, Golgi membrane-ER membrane, encoded by YDR093W or YDR093W or YDR093W.
- phosphatidylethanolamine (1-16:0, 2-18:1) [vacuolar membrane] <=> phosphatidylethanolamine (1-16:0, 2-18:1) [endoplasmic reticulum membrane]. phosphatidylethanolamine (1-16:0, 2-18:1) transport, vacuolar membrane-ER membrane, no gene assigned.
- phosphatidylethanolamine (1-16:0, 2-18:1) [endoplasmic reticulum membrane] <=> phosphatidylethanolamine (1-16:0, 2-18:1) [cell envelope]. phosphatidylethanolamine (1-16:0, 2-18:1) transport, ER membrane-cell envelope, encoded by YDR093W or YDR093W or YDR093W.
- phosphatidylethanolamine (1-16:1, 2-18:1) [mitochondrial membrane] <=> phosphatidylethanolamine (1-16:1, 2-18:1) [endoplasmic reticulum membrane]. phosphatidylethanolamine (1-16:1, 2-18:1) transport, mitochondrial membrane-ER membrane, no gene assigned.
- phosphatidylethanolamine (1-16:1, 2-18:1) [endoplasmic reticulum membrane] => 0.715992 phosphatidylethanolamine backbone [endoplasmic reticulum membrane] + 0.254413 C16:1 chain [cytoplasm] + 0.282467 C18:1 chain [cytoplasm]. phosphatidylethanolamine (1-16:1, 2-18:1) [endoplasmic reticulum membrane] SLIME rxn, no gene assigned. pseudo-reaction part of the SLIMEr formalism (PR #112); units in mg/gDWh
- phosphatidylethanolamine (1-16:1, 2-18:1) [endoplasmic reticulum membrane] <=> phosphatidylethanolamine (1-16:1, 2-18:1) [lipid particle]. phosphatidylethanolamine (1-16:1, 2-18:1) transport, ER membrane-lipid particle, no gene assigned.
- phosphatidylethanolamine (1-16:1, 2-18:1) [Golgi membrane] <=> phosphatidylethanolamine (1-16:1, 2-18:1) [endoplasmic reticulum membrane]. phosphatidylethanolamine (1-16:1, 2-18:1) transport, Golgi membrane-ER membrane, encoded by YDR093W or YDR093W or YDR093W.
- phosphatidylethanolamine (1-16:1, 2-18:1) [vacuolar membrane] <=> phosphatidylethanolamine (1-16:1, 2-18:1) [endoplasmic reticulum membrane]. phosphatidylethanolamine (1-16:1, 2-18:1) transport, vacuolar membrane-ER membrane, no gene assigned.
- phosphatidylethanolamine (1-16:1, 2-18:1) [endoplasmic reticulum membrane] <=> phosphatidylethanolamine (1-16:1, 2-18:1) [cell envelope]. phosphatidylethanolamine (1-16:1, 2-18:1) transport, ER membrane-cell envelope, encoded by YDR093W or YDR093W or YDR093W.
- phosphatidylethanolamine (1-18:0, 2-18:1) [mitochondrial membrane] <=> phosphatidylethanolamine (1-18:0, 2-18:1) [endoplasmic reticulum membrane]. phosphatidylethanolamine (1-18:0, 2-18:1) transport, mitochondrial membrane-ER membrane, no gene assigned.
- phosphatidylethanolamine (1-18:0, 2-18:1) [endoplasmic reticulum membrane] => 0.746062 phosphatidylethanolamine backbone [endoplasmic reticulum membrane] + 0.284483 C18:0 chain [cytoplasm] + 0.282467 C18:1 chain [cytoplasm]. phosphatidylethanolamine (1-18:0, 2-18:1) [endoplasmic reticulum membrane] SLIME rxn, no gene assigned. pseudo-reaction part of the SLIMEr formalism (PR #112); units in mg/gDWh
- phosphatidylethanolamine (1-18:0, 2-18:1) [endoplasmic reticulum membrane] <=> phosphatidylethanolamine (1-18:0, 2-18:1) [lipid particle]. phosphatidylethanolamine (1-18:0, 2-18:1) transport, ER membrane-lipid particle, no gene assigned.
- phosphatidylethanolamine (1-18:0, 2-18:1) [Golgi membrane] <=> phosphatidylethanolamine (1-18:0, 2-18:1) [endoplasmic reticulum membrane]. phosphatidylethanolamine (1-18:0, 2-18:1) transport, Golgi membrane-ER membrane, encoded by YDR093W or YDR093W or YDR093W.
- phosphatidylethanolamine (1-18:0, 2-18:1) [vacuolar membrane] <=> phosphatidylethanolamine (1-18:0, 2-18:1) [endoplasmic reticulum membrane]. phosphatidylethanolamine (1-18:0, 2-18:1) transport, vacuolar membrane-ER membrane, no gene assigned.
- phosphatidylethanolamine (1-18:0, 2-18:1) [endoplasmic reticulum membrane] <=> phosphatidylethanolamine (1-18:0, 2-18:1) [cell envelope]. phosphatidylethanolamine (1-18:0, 2-18:1) transport, ER membrane-cell envelope, encoded by YDR093W or YDR093W or YDR093W.
- phosphatidylethanolamine (1-18:1, 2-18:1) [mitochondrial membrane] <=> phosphatidylethanolamine (1-18:1, 2-18:1) [endoplasmic reticulum membrane]. phosphatidylethanolamine (1-18:1, 2-18:1) transport, mitochondrial membrane-ER membrane, no gene assigned.
- phosphatidylethanolamine (1-18:1, 2-18:1) [endoplasmic reticulum membrane] => 0.744046 phosphatidylethanolamine backbone [endoplasmic reticulum membrane] + 0.564934 C18:1 chain [cytoplasm]. phosphatidylethanolamine (1-18:1, 2-18:1) [endoplasmic reticulum membrane] SLIME rxn, no gene assigned. pseudo-reaction part of the SLIMEr formalism (PR #112); units in mg/gDWh
- phosphatidylethanolamine (1-18:1, 2-18:1) [endoplasmic reticulum membrane] <=> phosphatidylethanolamine (1-18:1, 2-18:1) [lipid particle]. phosphatidylethanolamine (1-18:1, 2-18:1) transport, ER membrane-lipid particle, no gene assigned.
- phosphatidylethanolamine (1-18:1, 2-18:1) [Golgi membrane] <=> phosphatidylethanolamine (1-18:1, 2-18:1) [endoplasmic reticulum membrane]. phosphatidylethanolamine (1-18:1, 2-18:1) transport, Golgi membrane-ER membrane, encoded by YDR093W or YDR093W or YDR093W.
- phosphatidylethanolamine (1-18:1, 2-18:1) [vacuolar membrane] <=> phosphatidylethanolamine (1-18:1, 2-18:1) [endoplasmic reticulum membrane]. phosphatidylethanolamine (1-18:1, 2-18:1) transport, vacuolar membrane-ER membrane, no gene assigned.
- phosphatidylethanolamine (1-18:1, 2-18:1) [endoplasmic reticulum membrane] <=> phosphatidylethanolamine (1-18:1, 2-18:1) [cell envelope]. phosphatidylethanolamine (1-18:1, 2-18:1) transport, ER membrane-cell envelope, encoded by YDR093W or YDR093W or YDR093W.
- phosphatidyl-L-serine (1-16:0, 2-16:1) [endoplasmic reticulum membrane] <=> phosphatidyl-L-serine (1-16:0, 2-16:1) [Golgi membrane]. phosphatidyl-L-serine (1-16:0, 2-16:1) transport, ER membrane-Golgi membrane, encoded by YIL048W or YMR162C.
- phosphatidyl-L-serine (1-16:1, 2-16:1) [endoplasmic reticulum membrane] <=> phosphatidyl-L-serine (1-16:1, 2-16:1) [Golgi membrane]. phosphatidyl-L-serine (1-16:1, 2-16:1) transport, ER membrane-Golgi membrane, encoded by YIL048W or YMR162C.
- phosphatidyl-L-serine (1-18:0, 2-16:1) [endoplasmic reticulum membrane] <=> phosphatidyl-L-serine (1-18:0, 2-16:1) [Golgi membrane]. phosphatidyl-L-serine (1-18:0, 2-16:1) transport, ER membrane-Golgi membrane, encoded by YIL048W or YMR162C.
- phosphatidyl-L-serine (1-18:1, 2-16:1) [endoplasmic reticulum membrane] <=> phosphatidyl-L-serine (1-18:1, 2-16:1) [Golgi membrane]. phosphatidyl-L-serine (1-18:1, 2-16:1) transport, ER membrane-Golgi membrane, encoded by YIL048W or YMR162C.
- phosphatidyl-L-serine (1-16:0, 2-18:1) [endoplasmic reticulum membrane] <=> phosphatidyl-L-serine (1-16:0, 2-18:1) [Golgi membrane]. phosphatidyl-L-serine (1-16:0, 2-18:1) transport, ER membrane-Golgi membrane, encoded by YIL048W or YMR162C.
- phosphatidyl-L-serine (1-16:1, 2-18:1) [endoplasmic reticulum membrane] <=> phosphatidyl-L-serine (1-16:1, 2-18:1) [Golgi membrane]. phosphatidyl-L-serine (1-16:1, 2-18:1) transport, ER membrane-Golgi membrane, encoded by YIL048W or YMR162C.
- phosphatidyl-L-serine (1-18:0, 2-18:1) [endoplasmic reticulum membrane] <=> phosphatidyl-L-serine (1-18:0, 2-18:1) [Golgi membrane]. phosphatidyl-L-serine (1-18:0, 2-18:1) transport, ER membrane-Golgi membrane, encoded by YIL048W or YMR162C.
- phosphatidyl-L-serine (1-18:1, 2-18:1) [endoplasmic reticulum membrane] <=> phosphatidyl-L-serine (1-18:1, 2-18:1) [Golgi membrane]. phosphatidyl-L-serine (1-18:1, 2-18:1) transport, ER membrane-Golgi membrane, encoded by YIL048W or YMR162C.
- phosphatidyl-L-serine (1-16:0, 2-16:1) [endoplasmic reticulum membrane] <=> phosphatidyl-L-serine (1-16:0, 2-16:1) [vacuolar membrane]. phosphatidyl-L-serine (1-16:0, 2-16:1) transport, ER membrane-vacuolar membrane, no gene assigned.
- phosphatidyl-L-serine (1-16:1, 2-16:1) [endoplasmic reticulum membrane] <=> phosphatidyl-L-serine (1-16:1, 2-16:1) [vacuolar membrane]. phosphatidyl-L-serine (1-16:1, 2-16:1) transport, ER membrane-vacuolar membrane, no gene assigned.
- phosphatidyl-L-serine (1-18:0, 2-16:1) [endoplasmic reticulum membrane] <=> phosphatidyl-L-serine (1-18:0, 2-16:1) [vacuolar membrane]. phosphatidyl-L-serine (1-18:0, 2-16:1) transport, ER membrane-vacuolar membrane, no gene assigned.
- phosphatidyl-L-serine (1-18:1, 2-16:1) [endoplasmic reticulum membrane] <=> phosphatidyl-L-serine (1-18:1, 2-16:1) [vacuolar membrane]. phosphatidyl-L-serine (1-18:1, 2-16:1) transport, ER membrane-vacuolar membrane, no gene assigned.
- phosphatidyl-L-serine (1-16:0, 2-18:1) [endoplasmic reticulum membrane] <=> phosphatidyl-L-serine (1-16:0, 2-18:1) [vacuolar membrane]. phosphatidyl-L-serine (1-16:0, 2-18:1) transport, ER membrane-vacuolar membrane, no gene assigned.
- phosphatidyl-L-serine (1-16:1, 2-18:1) [endoplasmic reticulum membrane] <=> phosphatidyl-L-serine (1-16:1, 2-18:1) [vacuolar membrane]. phosphatidyl-L-serine (1-16:1, 2-18:1) transport, ER membrane-vacuolar membrane, no gene assigned.
- phosphatidyl-L-serine (1-18:0, 2-18:1) [endoplasmic reticulum membrane] <=> phosphatidyl-L-serine (1-18:0, 2-18:1) [vacuolar membrane]. phosphatidyl-L-serine (1-18:0, 2-18:1) transport, ER membrane-vacuolar membrane, no gene assigned.
- phosphatidyl-L-serine (1-18:1, 2-18:1) [endoplasmic reticulum membrane] <=> phosphatidyl-L-serine (1-18:1, 2-18:1) [vacuolar membrane]. phosphatidyl-L-serine (1-18:1, 2-18:1) transport, ER membrane-vacuolar membrane, no gene assigned.
- phosphatidylcholine (1-16:0, 2-16:1) [endoplasmic reticulum membrane] <=> phosphatidylcholine (1-16:0, 2-16:1) [cell envelope]. phosphatidylcholine (1-16:0, 2-16:1) transport, ER membrane-cell envelope, no gene assigned.
- phosphatidylcholine (1-16:1, 2-16:1) [endoplasmic reticulum membrane] <=> phosphatidylcholine (1-16:1, 2-16:1) [cell envelope]. phosphatidylcholine (1-16:1, 2-16:1) transport, ER membrane-cell envelope, no gene assigned.
- phosphatidylcholine (1-18:0, 2-16:1) [endoplasmic reticulum membrane] <=> phosphatidylcholine (1-18:0, 2-16:1) [cell envelope]. phosphatidylcholine (1-18:0, 2-16:1) transport, ER membrane-cell envelope, no gene assigned.
- phosphatidylcholine (1-18:1, 2-16:1) [endoplasmic reticulum membrane] <=> phosphatidylcholine (1-18:1, 2-16:1) [cell envelope]. phosphatidylcholine (1-18:1, 2-16:1) transport, ER membrane-cell envelope, no gene assigned.
- phosphatidylcholine (1-16:0, 2-18:1) [endoplasmic reticulum membrane] <=> phosphatidylcholine (1-16:0, 2-18:1) [cell envelope]. phosphatidylcholine (1-16:0, 2-18:1) transport, ER membrane-cell envelope, no gene assigned.
- phosphatidylcholine (1-16:1, 2-18:1) [endoplasmic reticulum membrane] <=> phosphatidylcholine (1-16:1, 2-18:1) [cell envelope]. phosphatidylcholine (1-16:1, 2-18:1) transport, ER membrane-cell envelope, no gene assigned.
- phosphatidylcholine (1-18:0, 2-18:1) [endoplasmic reticulum membrane] <=> phosphatidylcholine (1-18:0, 2-18:1) [cell envelope]. phosphatidylcholine (1-18:0, 2-18:1) transport, ER membrane-cell envelope, no gene assigned.
- phosphatidylcholine (1-18:1, 2-18:1) [endoplasmic reticulum membrane] <=> phosphatidylcholine (1-18:1, 2-18:1) [cell envelope]. phosphatidylcholine (1-18:1, 2-18:1) transport, ER membrane-cell envelope, no gene assigned.
- phosphatidyl-L-serine (1-16:0, 2-16:1) [endoplasmic reticulum membrane] <=> phosphatidyl-L-serine (1-16:0, 2-16:1) [cell envelope]. phosphatidyl-L-serine (1-16:0, 2-16:1) transport, ER membrane-cell envelope, encoded by YIL048W.
- phosphatidyl-L-serine (1-16:1, 2-16:1) [endoplasmic reticulum membrane] <=> phosphatidyl-L-serine (1-16:1, 2-16:1) [cell envelope]. phosphatidyl-L-serine (1-16:1, 2-16:1) transport, ER membrane-cell envelope, encoded by YIL048W.
- phosphatidyl-L-serine (1-18:0, 2-16:1) [endoplasmic reticulum membrane] <=> phosphatidyl-L-serine (1-18:0, 2-16:1) [cell envelope]. phosphatidyl-L-serine (1-18:0, 2-16:1) transport, ER membrane-cell envelope, encoded by YIL048W.
- phosphatidyl-L-serine (1-18:1, 2-16:1) [endoplasmic reticulum membrane] <=> phosphatidyl-L-serine (1-18:1, 2-16:1) [cell envelope]. phosphatidyl-L-serine (1-18:1, 2-16:1) transport, ER membrane-cell envelope, encoded by YIL048W.
- phosphatidyl-L-serine (1-16:0, 2-18:1) [endoplasmic reticulum membrane] <=> phosphatidyl-L-serine (1-16:0, 2-18:1) [cell envelope]. phosphatidyl-L-serine (1-16:0, 2-18:1) transport, ER membrane-cell envelope, encoded by YIL048W.
- phosphatidyl-L-serine (1-16:1, 2-18:1) [endoplasmic reticulum membrane] <=> phosphatidyl-L-serine (1-16:1, 2-18:1) [cell envelope]. phosphatidyl-L-serine (1-16:1, 2-18:1) transport, ER membrane-cell envelope, encoded by YIL048W.
- phosphatidyl-L-serine (1-18:0, 2-18:1) [endoplasmic reticulum membrane] <=> phosphatidyl-L-serine (1-18:0, 2-18:1) [cell envelope]. phosphatidyl-L-serine (1-18:0, 2-18:1) transport, ER membrane-cell envelope, encoded by YIL048W.
- phosphatidyl-L-serine (1-18:1, 2-18:1) [endoplasmic reticulum membrane] <=> phosphatidyl-L-serine (1-18:1, 2-18:1) [cell envelope]. phosphatidyl-L-serine (1-18:1, 2-18:1) transport, ER membrane-cell envelope, encoded by YIL048W.
- lignoceric acid [cell envelope] <=> lignoceric acid [endoplasmic reticulum membrane]. lignoceric acid transport, cell envelope-ER membrane, no gene assigned. MetaNetX MNXR128298.
- lignoceric acid [endoplasmic reticulum membrane] <=> lignoceric acid [lipid particle]. lignoceric acid transport, ER membrane-lipid particle, no gene assigned. MetaNetX MNXR128298.
- CoA + ATP + lignoceric acid <=> diphosphate + AMP + tetracosanoyl-CoA in the lipid particle. fatty-acid--CoA ligase (lignoceric acid), lipid particle, encoded by YBR041W. PMID 22345606. MetaNetX MNXR126665.
- lignoceric acid [endoplasmic reticulum membrane] <=> lignoceric acid [endoplasmic reticulum]. lignoceric acid transport, ER membrane-ER, no gene assigned. MetaNetX MNXR128298.
- cerotic acid [cell envelope] <=> cerotic acid [endoplasmic reticulum membrane]. cerotic acid transport, cell envelope-ER membrane, no gene assigned. MetaNetX MNXR136128.
- cerotic acid [endoplasmic reticulum membrane] <=> cerotic acid [lipid particle]. cerotic acid transport, ER membrane-lipid particle, no gene assigned. MetaNetX MNXR136128.
- CoA + ATP + cerotic acid <=> diphosphate + AMP + hexacosanoyl-CoA in the lipid particle. fatty-acid--CoA ligase (cerotic acid), lipid particle, encoded by YBR041W. PMID 22345606. MetaNetX MNXR128076.
- cerotic acid [endoplasmic reticulum membrane] <=> cerotic acid [endoplasmic reticulum]. cerotic acid transport, ER membrane-ER, no gene assigned. MetaNetX MNXR136128.
- phosphatidate (1-16:0, 2-16:1) [cell envelope] <=> phosphatidate (1-16:0, 2-16:1) [endoplasmic reticulum membrane]. phosphatidate (1-16:0, 2-16:1) transport, cell envelope-ER membrane, no gene assigned.
- phosphatidate (1-16:0, 2-16:1) [endoplasmic reticulum membrane] <=> phosphatidate (1-16:0, 2-16:1) [mitochondrial membrane]. phosphatidate (1-16:0, 2-16:1) transport, ER membrane-mitochondrial membrane, no gene assigned.
- phosphatidate (1-16:0, 2-16:1) [endoplasmic reticulum membrane] <=> phosphatidate (1-16:0, 2-16:1) [Golgi membrane]. phosphatidate (1-16:0, 2-16:1) transport, ER membrane-Golgi membrane, no gene assigned.
- phosphatidate (1-16:0, 2-16:1) + ATP <=> ADP + 1,2-diacylglycerol 3-diphosphate (1-16:0, 2-16:1) in the Golgi membrane. PA kinase (1-16:0, 2-16:1), Golgi membrane, no gene assigned.
- phosphatidate (1-16:0, 2-16:1) [endoplasmic reticulum membrane] <=> phosphatidate (1-16:0, 2-16:1) [vacuolar membrane]. phosphatidate (1-16:0, 2-16:1) transport, ER membrane-vacuolar membrane, no gene assigned.
- phosphatidate (1-16:0, 2-16:1) + ATP <=> ADP + 1,2-diacylglycerol 3-diphosphate (1-16:0, 2-16:1) in the vacuolar membrane. PA kinase (1-16:0, 2-16:1), vacuolar membrane, no gene assigned.
- phosphatidate (1-16:0, 2-16:1) [endoplasmic reticulum membrane] => 0.64487 phosphatidate backbone [endoplasmic reticulum membrane] + 0.256429 C16:0 chain [cytoplasm] + 0.254413 C16:1 chain [cytoplasm]. phosphatidate (1-16:0, 2-16:1) [endoplasmic reticulum membrane] SLIME rxn, no gene assigned. pseudo-reaction part of the SLIMEr formalism (PR #112); units in mg/gDWh
- phosphatidate (1-16:1, 2-16:1) [cell envelope] <=> phosphatidate (1-16:1, 2-16:1) [endoplasmic reticulum membrane]. phosphatidate (1-16:1, 2-16:1) transport, cell envelope-ER membrane, no gene assigned.
- phosphatidate (1-16:1, 2-16:1) [endoplasmic reticulum membrane] <=> phosphatidate (1-16:1, 2-16:1) [mitochondrial membrane]. phosphatidate (1-16:1, 2-16:1) transport, ER membrane-mitochondrial membrane, no gene assigned.
- phosphatidate (1-16:1, 2-16:1) [endoplasmic reticulum membrane] <=> phosphatidate (1-16:1, 2-16:1) [Golgi membrane]. phosphatidate (1-16:1, 2-16:1) transport, ER membrane-Golgi membrane, no gene assigned.
- phosphatidate (1-16:1, 2-16:1) + ATP <=> ADP + 1,2-diacylglycerol 3-diphosphate (1-16:1, 2-16:1) in the Golgi membrane. PA kinase (1-16:1, 2-16:1), Golgi membrane, no gene assigned.
- phosphatidate (1-16:1, 2-16:1) [endoplasmic reticulum membrane] <=> phosphatidate (1-16:1, 2-16:1) [vacuolar membrane]. phosphatidate (1-16:1, 2-16:1) transport, ER membrane-vacuolar membrane, no gene assigned.
- phosphatidate (1-16:1, 2-16:1) + ATP <=> ADP + 1,2-diacylglycerol 3-diphosphate (1-16:1, 2-16:1) in the vacuolar membrane. PA kinase (1-16:1, 2-16:1), vacuolar membrane, no gene assigned.
- phosphatidate (1-16:1, 2-16:1) [endoplasmic reticulum membrane] => 0.64487 phosphatidate backbone [endoplasmic reticulum membrane] + 0.508826 C16:1 chain [cytoplasm]. phosphatidate (1-16:1, 2-16:1) [endoplasmic reticulum membrane] SLIME rxn, no gene assigned. pseudo-reaction part of the SLIMEr formalism (PR #112); units in mg/gDWh
- phosphatidate (1-18:0, 2-16:1) [cell envelope] <=> phosphatidate (1-18:0, 2-16:1) [endoplasmic reticulum membrane]. phosphatidate (1-18:0, 2-16:1) transport, cell envelope-ER membrane, no gene assigned.
- phosphatidate (1-18:0, 2-16:1) [endoplasmic reticulum membrane] <=> phosphatidate (1-18:0, 2-16:1) [mitochondrial membrane]. phosphatidate (1-18:0, 2-16:1) transport, ER membrane-mitochondrial membrane, no gene assigned.
- phosphatidate (1-18:0, 2-16:1) [endoplasmic reticulum membrane] <=> phosphatidate (1-18:0, 2-16:1) [Golgi membrane]. phosphatidate (1-18:0, 2-16:1) transport, ER membrane-Golgi membrane, no gene assigned.
- phosphatidate (1-18:0, 2-16:1) + ATP <=> ADP + 1,2-diacylglycerol 3-diphosphate (1-18:0, 2-16:1) in the Golgi membrane. PA kinase (1-18:0, 2-16:1), Golgi membrane, no gene assigned.
- phosphatidate (1-18:0, 2-16:1) [endoplasmic reticulum membrane] <=> phosphatidate (1-18:0, 2-16:1) [vacuolar membrane]. phosphatidate (1-18:0, 2-16:1) transport, ER membrane-vacuolar membrane, no gene assigned.
- phosphatidate (1-18:0, 2-16:1) + ATP <=> ADP + 1,2-diacylglycerol 3-diphosphate (1-18:0, 2-16:1) in the vacuolar membrane. PA kinase (1-18:0, 2-16:1), vacuolar membrane, no gene assigned.
- phosphatidate (1-18:0, 2-16:1) [endoplasmic reticulum membrane] => 0.67494 phosphatidate backbone [endoplasmic reticulum membrane] + 0.254413 C16:1 chain [cytoplasm] + 0.284483 C18:0 chain [cytoplasm]. phosphatidate (1-18:0, 2-16:1) [endoplasmic reticulum membrane] SLIME rxn, no gene assigned. pseudo-reaction part of the SLIMEr formalism (PR #112); units in mg/gDWh
- phosphatidate (1-18:1, 2-16:1) [cell envelope] <=> phosphatidate (1-18:1, 2-16:1) [endoplasmic reticulum membrane]. phosphatidate (1-18:1, 2-16:1) transport, cell envelope-ER membrane, no gene assigned.
- phosphatidate (1-18:1, 2-16:1) [endoplasmic reticulum membrane] <=> phosphatidate (1-18:1, 2-16:1) [mitochondrial membrane]. phosphatidate (1-18:1, 2-16:1) transport, ER membrane-mitochondrial membrane, no gene assigned.
- phosphatidate (1-18:1, 2-16:1) [endoplasmic reticulum membrane] <=> phosphatidate (1-18:1, 2-16:1) [Golgi membrane]. phosphatidate (1-18:1, 2-16:1) transport, ER membrane-Golgi membrane, no gene assigned.
- phosphatidate (1-18:1, 2-16:1) + ATP <=> ADP + 1,2-diacylglycerol 3-diphosphate (1-18:1, 2-16:1) in the Golgi membrane. PA kinase (1-18:1, 2-16:1), Golgi membrane, no gene assigned.
- phosphatidate (1-18:1, 2-16:1) [endoplasmic reticulum membrane] <=> phosphatidate (1-18:1, 2-16:1) [vacuolar membrane]. phosphatidate (1-18:1, 2-16:1) transport, ER membrane-vacuolar membrane, no gene assigned.
- phosphatidate (1-18:1, 2-16:1) + ATP <=> ADP + 1,2-diacylglycerol 3-diphosphate (1-18:1, 2-16:1) in the vacuolar membrane. PA kinase (1-18:1, 2-16:1), vacuolar membrane, no gene assigned.
- phosphatidate (1-18:1, 2-16:1) [endoplasmic reticulum membrane] => 0.672924 phosphatidate backbone [endoplasmic reticulum membrane] + 0.254413 C16:1 chain [cytoplasm] + 0.282467 C18:1 chain [cytoplasm]. phosphatidate (1-18:1, 2-16:1) [endoplasmic reticulum membrane] SLIME rxn, no gene assigned. pseudo-reaction part of the SLIMEr formalism (PR #112); units in mg/gDWh
- 1-phosphatidyl-1D-myo-inositol 4-phosphate (1-16:0, 2-16:1) [cell envelope] <=> 1-phosphatidyl-1D-myo-inositol 4-phosphate (1-16:0, 2-16:1) [endoplasmic reticulum membrane]. 1-phosphatidyl-1D-myo-inositol 4-phosphate (1-16:0, 2-16:1) transport, cell envelope-ER membrane, no gene assigned.
- 1-phosphatidyl-1D-myo-inositol 4-phosphate (1-16:1, 2-16:1) [cell envelope] <=> 1-phosphatidyl-1D-myo-inositol 4-phosphate (1-16:1, 2-16:1) [endoplasmic reticulum membrane]. 1-phosphatidyl-1D-myo-inositol 4-phosphate (1-16:1, 2-16:1) transport, cell envelope-ER membrane, no gene assigned.
- 1-phosphatidyl-1D-myo-inositol 4-phosphate (1-18:0, 2-16:1) [cell envelope] <=> 1-phosphatidyl-1D-myo-inositol 4-phosphate (1-18:0, 2-16:1) [endoplasmic reticulum membrane]. 1-phosphatidyl-1D-myo-inositol 4-phosphate (1-18:0, 2-16:1) transport, cell envelope-ER membrane, no gene assigned.
- 1-phosphatidyl-1D-myo-inositol 4-phosphate (1-18:1, 2-16:1) [cell envelope] <=> 1-phosphatidyl-1D-myo-inositol 4-phosphate (1-18:1, 2-16:1) [endoplasmic reticulum membrane]. 1-phosphatidyl-1D-myo-inositol 4-phosphate (1-18:1, 2-16:1) transport, cell envelope-ER membrane, no gene assigned.
- 1-phosphatidyl-1D-myo-inositol 4-phosphate (1-16:0, 2-18:1) [cell envelope] <=> 1-phosphatidyl-1D-myo-inositol 4-phosphate (1-16:0, 2-18:1) [endoplasmic reticulum membrane]. 1-phosphatidyl-1D-myo-inositol 4-phosphate (1-16:0, 2-18:1) transport, cell envelope-ER membrane, no gene assigned.
- 1-phosphatidyl-1D-myo-inositol 4-phosphate (1-16:1, 2-18:1) [cell envelope] <=> 1-phosphatidyl-1D-myo-inositol 4-phosphate (1-16:1, 2-18:1) [endoplasmic reticulum membrane]. 1-phosphatidyl-1D-myo-inositol 4-phosphate (1-16:1, 2-18:1) transport, cell envelope-ER membrane, no gene assigned.
- 1-phosphatidyl-1D-myo-inositol 4-phosphate (1-18:0, 2-18:1) [cell envelope] <=> 1-phosphatidyl-1D-myo-inositol 4-phosphate (1-18:0, 2-18:1) [endoplasmic reticulum membrane]. 1-phosphatidyl-1D-myo-inositol 4-phosphate (1-18:0, 2-18:1) transport, cell envelope-ER membrane, no gene assigned.
- 1-phosphatidyl-1D-myo-inositol 4-phosphate (1-18:1, 2-18:1) [cell envelope] <=> 1-phosphatidyl-1D-myo-inositol 4-phosphate (1-18:1, 2-18:1) [endoplasmic reticulum membrane]. 1-phosphatidyl-1D-myo-inositol 4-phosphate (1-18:1, 2-18:1) transport, cell envelope-ER membrane, no gene assigned.
- 1-phosphatidyl-1D-myo-inositol 4,5-bisphosphate (1-16:0, 2-16:1) [cell envelope] <=> 1-phosphatidyl-1D-myo-inositol 4,5-bisphosphate (1-16:0, 2-16:1) [endoplasmic reticulum membrane]. 1-phosphatidyl-1D-myo-inositol 4,5-bisphosphate (1-16:0, 2-16:1) transport, cell envelope-ER membrane, no gene assigned.
- 1-phosphatidyl-1D-myo-inositol 4,5-bisphosphate (1-16:1, 2-16:1) [cell envelope] <=> 1-phosphatidyl-1D-myo-inositol 4,5-bisphosphate (1-16:1, 2-16:1) [endoplasmic reticulum membrane]. 1-phosphatidyl-1D-myo-inositol 4,5-bisphosphate (1-16:1, 2-16:1) transport, cell envelope-ER membrane, no gene assigned.
- 1-phosphatidyl-1D-myo-inositol 4,5-bisphosphate (1-18:0, 2-16:1) [cell envelope] <=> 1-phosphatidyl-1D-myo-inositol 4,5-bisphosphate (1-18:0, 2-16:1) [endoplasmic reticulum membrane]. 1-phosphatidyl-1D-myo-inositol 4,5-bisphosphate (1-18:0, 2-16:1) transport, cell envelope-ER membrane, no gene assigned.
- 1-phosphatidyl-1D-myo-inositol 4,5-bisphosphate (1-18:1, 2-16:1) [cell envelope] <=> 1-phosphatidyl-1D-myo-inositol 4,5-bisphosphate (1-18:1, 2-16:1) [endoplasmic reticulum membrane]. 1-phosphatidyl-1D-myo-inositol 4,5-bisphosphate (1-18:1, 2-16:1) transport, cell envelope-ER membrane, no gene assigned.
- 1-phosphatidyl-1D-myo-inositol 4,5-bisphosphate (1-16:0, 2-18:1) [cell envelope] <=> 1-phosphatidyl-1D-myo-inositol 4,5-bisphosphate (1-16:0, 2-18:1) [endoplasmic reticulum membrane]. 1-phosphatidyl-1D-myo-inositol 4,5-bisphosphate (1-16:0, 2-18:1) transport, cell envelope-ER membrane, no gene assigned.
- 1-phosphatidyl-1D-myo-inositol 4,5-bisphosphate (1-16:1, 2-18:1) [cell envelope] <=> 1-phosphatidyl-1D-myo-inositol 4,5-bisphosphate (1-16:1, 2-18:1) [endoplasmic reticulum membrane]. 1-phosphatidyl-1D-myo-inositol 4,5-bisphosphate (1-16:1, 2-18:1) transport, cell envelope-ER membrane, no gene assigned.